Path2Models BMID000000140219: Lysine biosynthesis
Organism: Klebsiella pneumoniae subsp. pneumoniae NTUH-K2044
15 reactions and 17 genes.
The model assigns no subsystems; reactions are grouped by the KEGG pathway of their KEGG reaction, so a group may be only a fragment of its pathway. Arrows are two-way because the pipeline did not curate directions.

- ATP + L-aspartate(1-) ⇌ 4-phosphonato-L-aspartic acid(2-) + ADP in the intracellular. ATP:L-aspartate 4-phosphotransferase (EC 2.7.2.4), encoded by KP1_0096 or KP1_0263 or KP1_0820.
- H(+) + 4-phosphonato-L-aspartic acid(2-) + NADPH ⇌ L-aspartate 4-semialdehyde + NADP(+) + phosphate in the intracellular. L-Aspartate-4-semialdehyde:NADP+ oxidoreductase (phosphorylating) (EC 1.2.1.11), encoded by KP1_5132.
- H(+) + NADH(2-) + L-aspartate 4-semialdehyde ⇌ L-homoserine zwitterion + NAD(+) in the intracellular. L-Homoserine:NAD+ oxidoreductase (EC 1.1.1.3), encoded by KP1_0096 or KP1_0820.
- H(+) + L-aspartate 4-semialdehyde + NADPH ⇌ L-homoserine zwitterion + NADP(+) in the intracellular. L-homoserine:NADP+ oxidoreductase (EC 1.1.1.3), encoded by KP1_0096 or KP1_0820.
- H(+) + NADPH + (S)-2,3-dihydrodipicolinate ⇌ (S)-2,3,4,5-tetrahydrodipicolinate(2-) + NADP(+) in the intracellular. 2,3,4,5-Tetrahydrodipicolinate:NADP+ oxidoreductase (EC 1.3.1.26), encoded by KP1_0850.
- H(+) + NADH(2-) + (S)-2,3-dihydrodipicolinate ⇌ (S)-2,3,4,5-tetrahydrodipicolinate(2-) + NAD(+) in the intracellular. 2,3,4,5-Tetrahydrodipicolinate:NAD+ oxidoreductase (EC 1.3.1.26), encoded by KP1_0850.
- H2O + (S)-2,3,4,5-tetrahydrodipicolinate(2-) + succinyl-CoA(5-) ⇌ CoA + L-2-succinylamino-6-oxoheptanedioate(3-) in the intracellular. Succinyl-CoA:2,3,4,5-tetrahydropyridine-2,6-dicarboxylate N-succinyltransferase (EC 2.3.1.117), encoded by KP1_1018.
- L-2-succinylamino-6-oxoheptanedioate(3-) + L-glutamate ⇌ N-(3-carboxylatopropionyl)-LL-2,6-diaminopimelate(2-) + 2-oxoglutarate in the intracellular. N-Succinyl-L-2,6-diaminoheptanedioate:2-oxoglutarate amino-transferase (EC 2.6.1.17), encoded by KP1_5073.
- succinate(2-) + (2S,6S)-2,6-diaminopimelic acid dizwitterion ⇌ N-(3-carboxylatopropionyl)-LL-2,6-diaminopimelate(2-) + H2O in the intracellular. N-Succinyl-LL-2,6-diaminoheptanedioate amidohydrolase (EC 3.5.1.18), encoded by KP1_2779 or KP1_4056.
- pyruvate + L-aspartate 4-semialdehyde ⇌ H(+) + H2O + (4S)-4-hydroxy-2,3,4,5-tetrahydro-(2S)-dipicolinate in the intracellular. L-aspartate-4-semialdehyde hydro-lyase [adding pyruvate and cyclizing; (2S,4S)-4-hydroxy-2,3,4,5-tetrahydrodipicolinate-forming] (EC 4.3.3.-, 4.3.3.7), encoded by KP1_2667 or KP1_3539 or KP1_4063.
- H(+) + UDP-N-acetylmuramoyl-L-alanyl-D-glutamyl-6-carboxy-L-lysyl-D-alanyl-D-alanine + ADP + phosphate ⇌ UDP-N-acetylmuramoyl-L-alanyl-D-gamma-glutamyl-meso-2,6-diaminoheptanedioate(4-) + ATP + D-alanyl-D-alanine in the intracellular. UDP-N-acetylmuramoyl-L-alanyl-D-glutamyl-meso-2,6-diaminoheptanedioate:D-alanyl-D-alanine ligase(ADP-forming) (EC 6.3.2.10, 6.3.2.15), encoded by KP1_0908.
- H(+) + UDP-N-acetylmuramoyl-L-alanyl-D-gamma-glutamyl-meso-2,6-diaminoheptanedioate(4-) + ADP + phosphate ⇌ ATP + meso-2,6-diaminopimelic acid dizwitterion + UDP-N-acetylmuramoyl-L-alanyl-D-glutamate(4-) in the intracellular. UDP-N-acetylmuramoyl-L-alanyl-D-glutamate:(L)-meso-2,6-diaminoheptanedioate gamma-ligase (ADP-forming) (EC 6.3.2.13), encoded by KP1_0907.
- (2S,6S)-2,6-diaminopimelic acid dizwitterion ⇌ meso-2,6-diaminopimelic acid dizwitterion in the intracellular. LL-2,6-Diaminoheptanedioate 2-epimerase (EC 5.1.1.7), encoded by KP1_0168.
- H(+) + meso-2,6-diaminopimelic acid dizwitterion ⇌ CO(2) + L-lysinium(1+) in the intracellular. meso-2,6-diaminoheptanedioate carboxy-lyase (L-lysine-forming) (EC 4.1.1.20), encoded by KP1_4526.
- H2O + but-1-ene-1,2,4-tricarboxylate ⇌ (2R)-homocitrate in the intracellular. 2-Hydroxybutane-1,2,4-tricarboxylate hydro-lyase (EC 4.2.1.114, 4.2.1.36, 4.2.1.79), encoded by KP1_2315.

Genes: KP1_0096, KP1_0263, KP1_0820, KP1_5132, KP1_0908, KP1_2667, KP1_3539, KP1_4063, KP1_0850, KP1_1018, KP1_5073, KP1_2779, KP1_4056, KP1_0168, KP1_4526, KP1_0907, KP1_2315